One subsystem of SRR9206146.asm1 (Gibbons-Lab/2021_microbiome_course_data), a genome-scale metabolic model of an organism or community that the file does not name: 7 reactions and 6 genes.
The model file names no subsystems; reactions are grouped by the subsystem or pathway that their identifiers have in BiGG, VMH, KEGG or MetaCyc, so a group may be only a fragment of its pathway.

- 4-Aminobutanoate [periplasm] + ATP [cytosol] + H2O [cytosol] => 4-Aminobutanoate [cytosol] + ADP [cytosol] + H+ [cytosol] + Phosphate [cytosol]. GABA transport via ABC system  periplasm, encoded by k141_45_16.
- L-alanine-L-glutamate [periplasm] + ATP [cytosol] + H2O [cytosol] => L-alanine-L-glutamate [cytosol] + ADP [cytosol] + H+ [cytosol] + Phosphate [cytosol]. L Alaninylglutamate  LalaLglu  transport via ABC system  periplasm, encoded by k141_250_15.
- ATP [cytosol] + L-Carnosine [periplasm] + H2O [cytosol] => ADP [cytosol] + L-Carnosine [cytosol] + H+ [cytosol] + Phosphate [cytosol]. Carnosine transport via ABC system  periplasm, encoded by k141_250_15.
- ATP [cytosol] + H2O [cytosol] + Phenylacetaldehyde [periplasm] => ADP [cytosol] + H+ [cytosol] + Phenylacetaldehyde [cytosol] + Phosphate [cytosol]. Phenylacetaldehyde transport via ABC system  periplasm, encoded by k141_528_28.
- ATP [cytosol] + H2O [cytosol] + Phenethylamine [periplasm] => ADP [cytosol] + H+ [cytosol] + Phenethylamine [cytosol] + Phosphate [cytosol]. Phenyl ethylamine transport via ABC system  periplasm, encoded by k141_528_28.
- ATP [cytosol] + H2O [cytosol] + Siroheme [periplasm] => ADP [cytosol] + H+ [cytosol] + Phosphate [cytosol] + Siroheme [cytosol]. Siroheme transport via ABC system  periplasm to cytosol, encoded by k141_429_37 and k141_532_73.
- ATP [cytosol] + H2O [cytosol] + Urea [periplasm] => ADP [cytosol] + H+ [cytosol] + Phosphate [cytosol] + Urea [cytosol]. Urea transport via ABC system (periplasm), encoded by k141_532_20. Rhea 32803, 32804; MetaNetX MNXR105155.

Genes: k141_45_16, k141_250_15, k141_528_28, k141_429_37, k141_532_73, k141_532_20

Subsystem: Transport, ABC system